Histidine metabolism in Leuconostoc mesenteroides
Subsystem of Leuconostoc_mesenteroides_subsp_cremoris_ATCC_19254 (opencobra/cobratoolbox), a genome-scale metabolic model of Leuconostoc mesenteroides. It holds 12 reactions and 11 genes.

- ATP + 5-Phospho-alpha-D-ribose 1-diphosphate -> Diphosphate + 1-(5-Phosphoribosyl)-ATP in the cytosol. ATP phosphoribosyltransferase (EC 2.4.2.17), encoded by 586220.3.peg.377.
- H2O + 1-(5-Phosphoribosyl)-ATP -> H+ + Diphosphate + 1-(5-Phosphoribosyl)-AMP in the cytosol. phosphoribosyl-ATP pyrophosphatase (EC 3.6.1.31), encoded by 586220.3.peg.370 and 586220.3.peg.371.
- H2O + 1-(5-Phosphoribosyl)-AMP -> 1-(5-Phosphoribosyl)-5-[(5-phosphoribosylamino)methylideneamino]imidazole-4-carboxamide in the cytosol. phosphoribosyl-AMP cyclohydrolase (EC 3.5.4.19), encoded by 586220.3.peg.370 and 586220.3.peg.371.
- 1-(5-Phosphoribosyl)-5-[(5-phosphoribosylamino)methylideneamino]imidazole-4-carboxamide <-> 5-[(5-phospho-1-deoxyribulos-1-ylamino)methylideneamino]-1-(5-phosphoribosyl)imidazole-4-carboxamide in the cytosol. 1-(5-phosphoribosyl)-5-[(5-phosphoribosylamino)methylideneamino)imidazole-4-carboxamide isomerase (EC 5.3.1.16), encoded by 586220.3.peg.373.
- L-glutamine + 5-[(5-phospho-1-deoxyribulos-1-ylamino)methylideneamino]-1-(5-phosphoribosyl)imidazole-4-carboxamide -> 5-Amino-1-(5-Phospho-D-ribosyl)imidazole-4-carboxamide + D-erythro-1-(Imidazol-4-yl)glycerol 3-phosphate + L-glutamate(1-) + H+ in the cytosol. Imidazole-glycerol-3-phosphate synthase (EC 2.4.2.-, 4.1.3.-, 4.3.2.), encoded by 586220.3.peg.1049 or 586220.3.peg.374.
- D-erythro-1-(Imidazol-4-yl)glycerol 3-phosphate -> H2O + 3-(Imidazol-4-yl)-2-oxopropyl phosphate in the cytosol. imidazoleglycerol-phosphate dehydratase (EC 4.2.1.19), encoded by 586220.3.peg.375.
- 2-Oxoglutarate + L-Histidinol phosphate <-> L-glutamate(1-) + 3-(Imidazol-4-yl)-2-oxopropyl phosphate in the cytosol. Histidinol-phosphate aminotransferase (EC 2.6.1.9), encoded by 586220.3.peg.369.
- H2O + L-Histidinol phosphate -> L-Histidinol + phosphate in the cytosol. histidinol-phosphatase (EC 3.1.3.15), encoded by 586220.3.peg.398.
- H2O + L-Histidinol + 2 NAD+ -> 3 H+ + L-histidine + 2 NADH in the cytosol. histidinol dehydrogenase (EC 1.1.1.23), encoded by 586220.3.peg.376.
- L-Histidinol + NAD+ <-> H+ + L-Histidinal + NADH in the cytosol. L-histidinol:NAD+ oxidoreductase, encoded by 586220.3.peg.376.
- H2O + L-Histidinal + NAD+ -> 2 H+ + L-histidine + NADH in the cytosol. L-histidinal:NAD+ oxidoreductase, encoded by 586220.3.peg.376.
- H2O + Indole-3-acetamide -> indole-3-acetate + Ammonium in the cytosol. iad[c] amidohydrolase, encoded by 586220.3.peg.1574.